One subsystem of Automatically generated from KEGG database (eljungqvist/eciGEL), a genome-scale metabolic model of an organism or community that the file does not name: 6 reactions and 3 genes.

1. (S)-3-hydroxybutanoyl-CoA hydro-lyase, EC 4.2.1.17
   (S)-3-Hydroxybutanoyl-CoA -> H2O + Crotonoyl-CoA  (cytosol)
   Genes: IB49_09530
   Note: Included by getKEGGModelForOrganism (using HMMs)

2. (S)-3-hydroxybutanoyl-CoA hydro-lyase (reversible), EC 4.2.1.17
   H2O + Crotonoyl-CoA -> (S)-3-Hydroxybutanoyl-CoA  (cytosol)
   Genes: IB49_09530
   Note: Included by getKEGGModelForOrganism (using HMMs)

3. (S)-3-hydroxybutanoyl-CoA hydro-lyase, EC 4.2.1.17
   (S)-3-Hydroxybutanoyl-CoA -> H2O + Crotonoyl-CoA  (cytosol)
   Genes: IB49_18375
   Note: Included by getKEGGModelForOrganism (using HMMs)

4. (S)-3-hydroxybutanoyl-CoA hydro-lyase (reversible), EC 4.2.1.17
   H2O + Crotonoyl-CoA -> (S)-3-Hydroxybutanoyl-CoA  (cytosol)
   Genes: IB49_18375
   Note: Included by getKEGGModelForOrganism (using HMMs)

5. (S)-3-hydroxybutanoyl-CoA hydro-lyase, EC 4.2.1.17
   (S)-3-Hydroxybutanoyl-CoA -> H2O + Crotonoyl-CoA  (cytosol)
   Genes: IB49_05315
   Note: Included by getKEGGModelForOrganism (using HMMs)

6. (S)-3-hydroxybutanoyl-CoA hydro-lyase (reversible), EC 4.2.1.17
   H2O + Crotonoyl-CoA -> (S)-3-Hydroxybutanoyl-CoA  (cytosol)
   Genes: IB49_05315
   Note: Included by getKEGGModelForOrganism (using HMMs)

Subsystem: Fatty acid degradation, Lysine degradation, Benzoate degradation, Tryptophan metabolism, Aminobenzoate degradation, Butanoate metabolism, Carbon fixation pathways in prokaryotes